KBase model GCF_000832985.1: Ubiquinone and other terpenoid-quinone biosynthesis
Organism: Priestia megaterium NBRC 15308 = ATCC 14581
16 reactions and 22 genes.
The model file names no subsystems; reactions are grouped by the subsystem or pathway that their identifiers have in BiGG, VMH, KEGG or MetaCyc, so a group may be only a fragment of its pathway.

reaction | equation | compartment | EC | gene rule | PMID
rxn03397_c0 | S-Adenosyl-L-methionine + 2-Octaprenyl-6-methoxy-1,4-benzoquinone → S-Adenosyl-homocysteine + H+ + 2-Octaprenyl-3-methyl-6-methoxy-1,4-benzoquinone | cytosol | 2.1.1.201 | BG04_RS04050 | -
2-Octaprenyl-3-methyl-6-methoxy-1,4-benzoquinone ,NADPH2:oxygen oxidoreductase | NADPH + O2 + H+ + 2-Octaprenyl-3-methyl-6-methoxy-1,4-benzoquinone → H2O + NADP + 2-Octaprenyl-3-methyl-5-hydroxy-6-methoxy-1,4-benzoquinone | cytosol | 1.14.13.- | - | -
3-demethylubiquinone-9 3-o-methyltransferase | S-Adenosyl-L-methionine + 2-Octaprenyl-3-methyl-5-hydroxy-6-methoxy-1,4-benzoquinone → S-Adenosyl-homocysteine + H+ + Ubiquinone-8 | cytosol | 2.1.1.64 | - | -
L-Tyrosine:2-oxoglutarate aminotransferase | 2-Oxoglutarate + L-Tyrosine ⇌ L-Glutamate + p-hydroxyphenylpyruvate | cytosol | 2.6.1.1, 2.6.1.5, 2.6.1.57 | (BG04_RS18425 and BG04_RS20465 and BG04_RS27045 and BG04_RS20500 and BG04_RS20030 and BG04_RS27410 and BG04_RS22220 and BG04_RS20490 and BG04_RS23700 and BG04_RS25460 and BG04_RS09780) or (BG04_RS20495 and BG04_RS06375) | -
rxn04674 | S-Adenosyl-L-methionine + Demethylphylloquinone → S-Adenosyl-homocysteine + H+ + Vitamin K1 | cytosol | 2.1.1.163 | BG04_RS04050 | -
Chorismate hydroxymutase | Chorismate ⇌ Isochorismate | cytosol | 5.4.4.2, 5.4.99.6 | BG04_RS09495 or BG04_RS09495 | -
2-succinyl-5-enolpyruvyl-6-hydroxy-3-cyclohexene-1-carboxylate synthase | 2-Oxoglutarate + H+ + Isochorismate → CO2 + 2-Succinyl-5-enolpyruvyl-6-hydroxy-3-cyclohexene-1-carboxylate | cytosol | 2.2.1.9 | BG04_RS09490 | -
2-succinyl-6-hydroxy-2,4-cyclohexadiene-1-carboxylate synthase | 2-Succinyl-5-enolpyruvyl-6-hydroxy-3-cyclohexene-1-carboxylate → Pyruvate + SHCHC | cytosol | 4.2.99.20 | BG04_RS09485 | -
(1R,6R)-6-hydroxy-2-succinylcyclohexa-2,4-diene-1-carboxylate hydrolyase (2-succinylbenzoate-forming) | SHCHC → H2O + Succinylbenzoate | cytosol | 4.2.1.113 | BG04_RS16765 and BG04_RS09470 | -
O-Succinylbenzoate:CoA ligase (AMP-forming) | ATP + CoA + Succinylbenzoate → PPi + AMP + H+ + Succinylbenzoyl-CoA | cytosol | 6.2.1.26 | BG04_RS09475 | -
O-Succinylbenzoyl-CoA 1,4-dihydroxy-2-naphthoate-lyase | Succinylbenzoyl-CoA → CoA + 1-4-Dihydroxy-2-naphthoate | cytosol | 4.1.3.36 | BG04_RS09480 | -
4-(2-carboxyphenyl)-4-oxobutanoyl-CoA dehydratase (cyclizing) | H+ + Succinylbenzoyl-CoA → H2O + 1,4-Dihydroxy-2-naphthoyl-CoA | cytosol | 4.1.3.36 | BG04_RS09480 | -
S-adenosyl-L-methionine:3-(all-trans-octaprenyl)benzene-1,2-diol 2-O-methyltransferase | S-Adenosyl-L-methionine + 2-Octaprenyl-6-hydroxyphenol → S-Adenosyl-homocysteine + H+ + 2-Octaprenyl-6-methoxyphenol | cytosol | 2.1.1.222 | - | -
chorismate pyruvate-lyase (4-hydroxybenzoate-forming) | Chorismate → Pyruvate + 4-Hydroxybenzoate | cytosol | 4.1.3.40 | - | -
all-trans-octaprenyl-diphosphate:4-hydroxybenzoate 3-octaprenyltransferase | 4-Hydroxybenzoate + Farnesylfarnesylgeraniol → PPi + H+ + 3-Octaprenyl-4-hydroxybenzoate | cytosol | 2.5.1.-, 2.5.1.39 | - | -
3-octaprenyl-4-hydroxybenzoate carboxy-lyase | H+ + 3-Octaprenyl-4-hydroxybenzoate → CO2 + 2-Octaprenylphenol | cytosol | 4.1.1.- | BG04_RS25075 | -

Genes: BG04_RS09480, BG04_RS04050, BG04_RS09485, BG04_RS18425, BG04_RS20465, BG04_RS27045, BG04_RS20500, BG04_RS20030, BG04_RS27410, BG04_RS22220, BG04_RS20490, BG04_RS23700, BG04_RS25460, BG04_RS09780, BG04_RS20495, BG04_RS06375, BG04_RS25075, BG04_RS09490, BG04_RS09475, BG04_RS09495, BG04_RS16765, BG04_RS09470